One subsystem of AGORA2 Staphylococcus aureus subsp aureus CIG1214, a genome-scale metabolic model of Staphylococcus aureus subsp aureus CIG1214, version 2.01: 22 reactions and 23 genes.

1. aspartate kinase, irreversible
   L-aspartate + ATP => 4-Phospho-L-aspartate + ADP  (cytosol)
   Genes: 931435.3.1995.peg or 931435.3.2062.peg

2. aspartate-semialdehyde dehydrogenase, EC 1.2.1.11
   L-Aspartate 4-semialdehyde + NADP+ + phosphate <=> 4-Phospho-L-aspartate + H+ + NADPH  (cytosol)
   Genes: 931435.3.2063_2.peg

3. choline dehydrogenase, EC 1.1.1.-, 1.1.1.1
   Choline + NAD+ => betaine aldehyde + H+ + NADH  (cytosol)
   Genes: DH44_RS06050

4. betaine-aldehyde dehydrogenase, EC 1.2.1.8
   betaine aldehyde + H2O + NAD+ => glycine betaine + 2 H+ + NADH  (cytosol)
   Genes: DH44_RS06055

5. betaine-aldehyde dehydrogenase, EC 1.2.1.8
   betaine aldehyde + H2O + NADP+ => glycine betaine + 2 H+ + NADPH  (cytosol)
   Genes: DH44_RS06055

6. glycerate dehydrogenase, EC 1.1.1.29
   H+ + 3-hydroxypyruvate + NADH <=> D-glycerate + NAD+  (cytosol)
   Genes: DH44_RS18865 or DH44_RS04445

7. Glycerate dehydrogenase (NADP), EC 1.1.1.79, 1.1.1.81
   H+ + 3-hydroxypyruvate + NADPH <=> D-glycerate + NADP+  (cytosol)
   Genes: DH44_RS18865 or DH44_RS04445

8. homoserine dehydrogenase (NADH), EC 1.1.1.3
   L-homoserine + NAD+ <=> L-Aspartate 4-semialdehyde + H+ + NADH  (cytosol)
   Genes: 931435.3.1996.peg

9. homoserine dehydrogenase (NADPH), EC 1.1.1.3
   L-homoserine + NADP+ <=> L-Aspartate 4-semialdehyde + H+ + NADPH  (cytosol)
   Genes: 931435.3.1996.peg

10. homoserine kinase, EC 2.7.1.39
   ATP + L-homoserine => ADP + H+ + O-phosphonato-L-homoserine(2-)  (cytosol)
   Genes: 931435.3.1998_6.peg

11. Threonine Synthase, EC 4.2.3.1
   H2O + O-phosphonato-L-homoserine(2-) => phosphate + L-threonine  (cytosol)
   Genes: 931435.3.1997.peg

12. Threonine aldolase
   L-threonine => Acetaldehyde + Glycine  (cytosol)
   Genes: 931435.3.1983.peg

13. glycine-cleavage complex, EC 1.4.4.2
   Glycine + H+ + Lipoylprotein => S-Aminomethyldihydrolipoylprotein + CO2  (cytosol)
   Genes: DH44_RS15405 or DH44_RS15410

14. glycine cleavage complex, EC 2.1.2.10
   S-Aminomethyldihydrolipoylprotein + 5,6,7,8-Tetrahydrofolate => Dihydrolipolprotein + 5,10-Methylenetetrahydrofolate + Ammonium  (cytosol)
   Genes: DH44_RS15415 and DH44_RS11070

15. glycine-cleavage complex, EC 1.8.1.4
   Dihydrolipolprotein + NAD+ => H+ + Lipoylprotein + NADH  (cytosol)
   Genes: (DH44_RS11070 and unknown gene) or (DH44_RS15405 and DH44_RS15410 and DH44_RS11070)

16. Glycine Hydroxymethyltransferase, Reversible, EC 2.1.2.1
   L-serine + 5,6,7,8-Tetrahydrofolate <=> Glycine + H2O + 5,10-Methylenetetrahydrofolate  (cytosol)
   Genes: 931435.3.2719.peg

17. glycine C-acetyltransferase irreversible
   Acetyl-CoA + Glycine => L-2-amino-3-oxobutanoic acid + CoA  (cytosol)
   Genes: 931435.3.1132_4.peg

18. L-threonine dehydrogenase, EC 1.1.1.103
   NAD+ + L-threonine => L-2-amino-3-oxobutanoic acid + H+ + NADH  (cytosol)
   Genes: 931435.3.1135.peg

19. L-Threonine Deaminase, EC 4.3.1.19
   L-threonine => 2-Oxobutanoate + Ammonium  (cytosol)
   Genes: 931435.3.2106_2.peg or 931435.3.921_3.peg

20. 3-Phospho-D-glycerateNAD+ 2-oxidoreductase, EC 1.1.1.95
   3-Phospho-D-glycerate + NAD+ <=> 3-phosphonatooxypyruvate(3-) + H+ + NADH  (cytosol)
   Genes: DH44_RS16395

21. Phosphoserine Transaminase, EC 2.6.1.52
   3-phosphonatooxypyruvate(3-) + L-glutamate => 2-Oxoglutarate + O-Phospho-L-serine  (cytosol)
   Genes: 931435.3.2457_3.peg

22. Phosphoserine Phosphatase (L-Serine), EC 3.1.3.3
   H2O + O-Phospho-L-serine => phosphate + L-serine  (cytosol)
   Genes: 931435.3.2459_4.peg

Subsystem: Glycine, serine, alanine, and threonine metabolism